ecoli (jotech/gapseq): glycine cleavage
Organism: an organism or community that the file does not name
10 reactions and 9 genes.

1. pyruvate:NAD+ 2-oxidoreductase (CoA-acetylating) (rxn00154_c0), EC 1.2.1.104
   Pyruvate + NAD + CoA → CO2 + NADH + Acetyl-CoA  (cytosol)
   Genes: NP_414656.1
   KEGG R00209; MetaNetX MNXR102425

2. glycine synthase (rxn00908_c0), EC 1.4.1.27
   NAD + Glycine + Tetrahydrofolate → CO2 + NH3 + NADH + 5-10-Methylenetetrahydrofolate  (cytosol)
   Genes: NP_417379.1
   KEGG R01221; MetaNetX MNXR100330

3. Dihydrolipoamide:NAD+ oxidoreductase (rxn01241_c0), EC 1.8.1.4
   NAD + Dihydrolipoamide ⇌ H+ + NADH + Lipoamide  (cytosol)
   Genes: NP_414658.1 or NP_414838.2 or NP_417957.1 or NP_418397.2
   KEGG R01698; MetaNetX MNXR100066

4. 2-oxoadipate dehydrogenase complex (rxn01418_c0), EC 1.2.4.2
   H+ + NAD + CoA + 2-Oxoadipate → CO2 + NADH + Glutaryl-CoA  (cytosol)
   Genes: NP_414658.1 or NP_414838.2 or NP_415254.1 or NP_415255.1 or NP_417957.1 or NP_418397.2
   KEGG R01933; MetaNetX MNXR94818

5. S-Aminomethyldihydrolipoylprotein:(6S)-tetrahydrofolate aminomethyltransferase (ammonia-forming) (rxn01652_c0), EC 2.1.2.10
   H2O + 5-10-Methenyltetrahydrofolate ⇌ H+ + 5-Formyltetrahydrofolate  (cytosol)
   Genes: NP_417381.1
   KEGG R02300; MetaNetX MNXR99614

6. 2-Oxoglutarate dehydrogenase complex (rxn08094_c0), EC 1.2.4.2
   NAD + 2-Oxoglutarate + CoA → CO2 + NADH + Succinyl-CoA  (cytosol)
   Genes: NP_414658.1 or NP_414838.2 or NP_415254.1 or NP_415255.1 or NP_417957.1 or NP_418397.2
   KEGG R08549; MetaNetX MNXR95655

7. enzyme N6-(dihydrolipoyl)lysine:NAD+ oxidoreductase (rxn15694_c0), EC 1.8.1.4
   NAD + Dihydrolipoamide-E ⇌ H+ + NADH + Enzyme N6-(lipoyl)lysine  (cytosol)
   Genes: NP_414658.1 or NP_414838.2 or NP_417957.1 or NP_418397.2

8. glycine:lipoylprotein oxidoreductase (decarboxylating and acceptor-aminomethylating) (rxn06377_c0), EC 1.4.4.2
   H+ + Glycine + Lipoylprotein ⇌ CO2 + S-Aminomethyldihydrolipoylprotein  (cytosol)
   Genes: NP_417379.1
   KEGG R03425; MetaNetX MNXR100067

9. S-aminomethyldihydrolipoylprotein:(6S)-tetrahydrofolate aminomethyltransferase (ammonia-forming) (rxn06600_c0), EC 2.1.2.10
   Tetrahydrofolate + S-Aminomethyldihydrolipoylprotein → NH3 + 5-10-Methylenetetrahydrofolate + Dihydrolipolprotein  (cytosol)
   Genes: NP_417381.1
   KEGG R04125; MetaNetX MNXR100068

10. dihydrolipoylprotein:NAD+ oxidoreductase (rxn06493_c0), EC 1.8.1.4
   NAD + Dihydrolipolprotein ⇌ H+ + NADH + Lipoylprotein  (cytosol)
   Genes: NP_414658.1 or NP_414838.2 or NP_417957.1 or NP_418397.2
   KEGG R03815; MetaNetX MNXR100069

Genes: NP_414656.1, NP_417379.1, NP_414658.1, NP_414838.2, NP_417957.1, NP_418397.2, NP_415254.1, NP_415255.1, NP_417381.1